One subsystem of Model Exported from COBRA Toolbox (hongzhonglu/yeast_GEM_multi_omics_analysis), a genome-scale metabolic model of Saccharomyces cerevisiae S288C: 273 reactions.

Boundary reactions, cytoplasm, leaves the system: (1->3)-beta-D-glucan; (R)-carnitine; (R)-lactate; (R)-mevalonate; (R)-pantothenate; (R,R)-2,3-butanediol; (S)-3-methyl-2-oxopentanoate; (S)-lactate; (S)-malate; 1-(sn-glycero-3-phospho)-1D-myo-inositol; 1-acylglycerophosphocholine; 2'-deoxyadenosine; 2'-deoxyguanosine; 2'-deoxyinosine; 2'-deoxyuridine; 2-isopropylmalate; 2-methylbutanal; 2-methylbutanol; 2-methylbutyl acetate; 2-oxoglutarate; 2-phenylethanol; 3-methylbutanal; 4-aminobenzoate; 5-aminolevulinate; 5-formyltetrahydrofolic acid; 7,8-diaminononanoate; 8-amino-7-oxononanoate; 9H-xanthine; acetaldehyde; acetate; adenine; adenosine 3',5'-bismonophosphate; adenosine; allantoate; allantoin; trehalose; alpha-D-glucosamine 6-phosphate; biotin; carbon dioxide; choline; citrate; cytidine; cytosine; D-arabinose; D-fructose; D-galactose; D-galacturonate; D-glucitol; D-mannose; D-ribose; D-xylose; decanoate; deoxycytidine; dTTP; episterol; ergosterol; ethanol; ethanolamine; ethyl acetate; fecosterol; FMN; folate; formate; fumarate; gamma-aminobutyrate; glutathione disulfide; glutathione; glycerol; L-glycine; glycolaldehyde; glyoxylate; guanine; guanosine; hexadecanal; hypoxanthine; indol-3-ylacetaldehyde; inosine; isoamyl acetate; isoamylol; isobutanol; isobutyl acetate; isobutyraldehyde; L-alanine; L-arabinitol; L-arabinose; L-arginine; L-asparagine; L-aspartate; L-cysteine; L-glucitol; L-glutamate; L-glutamine; L-histidine; L-homoserine; L-isoleucine; L-leucine; L-lysine; L-methionine; L-phenylalanine; L-proline; L-serine; L-sorbose; L-threonine; L-tryptophan; L-tyrosine; L-valine; lanosterol; laurate; maltose; myo-inositol; N,N'-diformyldityrosine; nicotinate; NMN; octanoate; ornithine; oxaloacetate; palmitate; palmitoleate; pectin; phenethyl acetate; phenylacetaldehyde; putrescine; pyridoxine; pyruvate; riboflavin; S-adenosyl-L-methionine; S-methyl-L-methionine; sn-glycero-3-phosphocholine; spermidine; spermine; stearate; succinate; sucrose; sulphite; taurine; TDP; thiamine; TMP; thymidine; tryptophol; uracil; urea; uridine; xanthosine; xylitol; zymosterol; biomass; 14-demethyllanosterol; ergosta-5,7,22,24(28)-tetraen-3beta-ol; butyrate.

Boundary reactions, cytoplasm, leaves the system: hexanoate; oleate; myristate; raffinose; melibiose; cysteamine; methanol; Ala-Gly; 3-oxalomalate(3-); 6-O-alpha-D-glucopyranosyl-D-fructofuranose; 5-dehydro-D-gluconate; D-tagatose; turanose; D-glucose 6-phosphate; alpha-maltotriose; D-glucose 1-phosphate; methyl alpha-D-glucopyranoside; D-Glucosamine; glycerone; Ala-Gln; Ala-Leu; Gly-Gln; Ala-His; Gly-Asn; Ala-Glu; Gly-Met; Ala-Asp; Gly-Glu; Ala-Thr; Met-Ala; L-citrulline; 2-aminobutanoate; choline phosphate; glycerol 1-phosphate; 2-phospho-D-glyceric acid; GMP; 3-phospho-serine; O-phosphonatooxy-D-serine(2-); diphosphate; triphosphate; phosphoenolpyruvate; N(omega)-phospho-L-arginine; carbamoyl phosphate; O-phosphoethanolamine; cysteamine S-phosphate; guanosine 2'-monophosphate; glycerol 2-phosphate(2-); 3'-GMP; 2-phosphoglycolate; 6-phospho-D-gluconate; D-mannose 6-phosphate; 2',3'-cyclic GMP; O(4)-phospho-L-tyrosine; O-phospho-L-threonine; 3-phosphonato-D-glycerate(3-); adenosine 2'-phosphate; 3'-AMP; 2',3'-cyclic AMP; D-mannose 1-phosphate; AMP; N(alpha)-acetyl-L-methionine; L-Methionine S-oxide; 3-sulfino-L-alanine; N-acetyl-L-cysteine; L-cysteate; 2-hydroxyethane-1-sulfonate; acetoacetate; N-acetyl-L-glutamate; UMP; CMP; thymidine 5'-monophosphate; thymidine 3'-monophosphate; cytidine 2'-phosphate; uridine 2'-phosphate; 3'-UMP; 2',3'-cyclic CMP; 2',3'-cyclic UMP; ethyl hexanoate; ethyl octanoate; ethyl butanoate; hexyl acetate; ethyl decanoate; propanal; propanol; methional; methionol; (4-hydroxyphenyl)acetaldehyde; tyrosol; tyrosyl acetate; methionyl acetate; propyl acetate; ethyl propionate; hydrogen sulfide; alkanesulfonate; taurocholate; ethyl (2S)-lactate; ethyl (2R)-lactate; diethyl succinate; monoethyl succinate; ethyl benzoate; ethyl pyruvate; benzyl acetate; ethyl isobutyrate; ethyl 2-methylbutyrate.

Boundary reactions, cytoplasm, both ways: ammonium; D-glucose; H+; iron(2+); oxygen; phosphate; potassium; sodium; sulphate; H2O; chloride; Cu2(+); Mn(2+); Zn(2+); Mg(2+); Ca(2+).

Boundary reactions, cytoplasm, closed by default: bicarbonate; lipid backbone; lipid chain.

Subsystem: Exchange reaction